LF_bin_3_pep (JianfengLiu1/Biohydrogen_GEMs_iMeta): Cell Envelope Biosynthesis
Organism: an organism or community that the file does not name
27 reactions and 13 genes.
The model file names no subsystems; reactions are grouped by the subsystem or pathway that their identifiers have in BiGG, VMH, KEGG or MetaCyc, so a group may be only a fragment of its pathway.

- 2 D-Alanine + ATP <=> ADP + D-Alanyl-D-alanine + H+ + Phosphate in the cytosol. D-alanine-D-alanine ligase (reversible) (EC 6.3.2.4), encoded by LF_bin_3_GM000159.
- D-Alanyl-D-alanine + ATP + UDP-N-acetylmuramoyl-L-alanyl-D-gamma-glutamyl-meso-2,6-diaminopimelate => ADP + H+ + Phosphate + UDP-N-acetylmuramoyl-L-alanyl-D-glutamyl-meso-2,6-diaminopimeloyl-D-alanyl-D-alanine in the cytosol. UDP-N-acetylmuramoyl-L-alanyl-D-glutamyl-meso-2,6-diaminopimeloyl-D-alanyl-D-alanine synthetase (EC 6.3.2.10), encoded by LF_bin_3_GM001526.
- Undecaprenyl phosphate + UDP-N-acetylmuramoyl-L-alanyl-D-glutamyl-meso-2,6-diaminopimeloyl-D-alanyl-D-alanine => Undecaprenyl-diphospho-N-acetylmuramoyl-L-alanyl-D-glutamyl-meso-2,6-diaminopimeloyl-D-alanyl-D-alanine + UMP in the cytosol. Phospho-N-acetylmuramoyl-pentapeptide-transferase (meso-2,6-diaminopimelate) (EC 2.7.8.13), encoded by LF_bin_3_GM001525.
- UDP-N-acetyl-D-glucosamine + Undecaprenyl-diphospho-N-acetylmuramoyl-L-alanyl-D-glutamyl-meso-2,6-diaminopimeloyl-D-alanyl-D-alanine => H+ + Undecaprenyl-diphospho-N-acetylmuramoyl-(N-acetylglucosamine)-L-ala-D-glu-meso-2,6-diaminopimeloyl-D-ala-D-ala + UDP in the cytosol. UDP-N-acetylglucosamine-N-acetylmuramyl-(pentapeptide)pyrophosphoryl-undecaprenol N-acetylglucosamine transferase (EC 2.4.1.227), encoded by LF_bin_3_GM001323.
- ATP [cytosol] + CoA [cytosol] + Decanoate (n-C10:0) [periplasm] + H+ [periplasm] => AMP [cytosol] + Decanoyl-CoA (n-C10:0CoA) [cytosol] + H+ [cytosol] + Diphosphate [cytosol]. Fatty-acid-CoA ligase (decanoate transport via vectoral Co-A coupling), encoded by LF_bin_3_GM000745.
- ATP [cytosol] + CoA [cytosol] + Dodecanoate (n-C12:0) [periplasm] + H+ [periplasm] => AMP [cytosol] + Dodecanoyl-CoA (n-C12:0CoA) [cytosol] + H+ [cytosol] + Diphosphate [cytosol]. Fatty-acid-CoA ligase (dodecanoate transport via vectoral Co-A coupling), encoded by LF_bin_3_GM000745.
- ATP [cytosol] + CoA [cytosol] + H+ [periplasm] + Tetradecanoate (n-C14:0) [periplasm] => AMP [cytosol] + H+ [cytosol] + Diphosphate [cytosol] + Tetradecanoyl-CoA (n-C14:0CoA) [cytosol]. Fatty-acid-CoA ligase (tetradecanoate transport via vectoral Co-A coupling), encoded by LF_bin_3_GM000745.
- ATP [cytosol] + CoA [cytosol] + H+ [periplasm] + Tetradecenoate (n-C14:1) [periplasm] => AMP [cytosol] + H+ [cytosol] + Diphosphate [cytosol] + Tetradecenoyl-CoA (n-C14:1CoA) [cytosol]. Fatty-acid-CoA ligase (tetradecenoate transport via vectoral Co-A coupling), encoded by LF_bin_3_GM000745.
- ATP [cytosol] + CoA [cytosol] + H+ [periplasm] + Hexadecanoate (n-C16:0) [periplasm] => AMP [cytosol] + H+ [cytosol] + Palmitoyl-CoA (n-C16:0CoA) [cytosol] + Diphosphate [cytosol]. Fatty-acid-CoA ligase (hexadecanoate transport via vectoral Co-A coupling), encoded by LF_bin_3_GM000745.
- ATP [cytosol] + CoA [cytosol] + H+ [periplasm] + Hexadecenoate (n-C16:1) [periplasm] => AMP [cytosol] + H+ [cytosol] + Hexadecenoyl-CoA (n-C16:1CoA) [cytosol] + Diphosphate [cytosol]. Fatty-acid-CoA ligase (hexadecenoate transport via vectoral Co-A coupling), encoded by LF_bin_3_GM000745.
- ATP [cytosol] + CoA [cytosol] + H+ [periplasm] + Octadecenoate (n-C18:1) [periplasm] => AMP [cytosol] + H+ [cytosol] + Octadecenoyl-CoA (n-C18:1CoA) [cytosol] + Diphosphate [cytosol]. Fatty-acid-CoA ligase (octadecenoate transport via vectoral Co-A coupling), encoded by LF_bin_3_GM000745.
- H2O + Octadecenoyl-CoA (n-C18:1CoA) => CoA + H+ + Octadecenoate (n-C18:1) in the cytosol. Fatty-acid-CoA thioesterase (octadecenoate), no gene assigned.
- ATP [cytosol] + CoA [cytosol] + H+ [periplasm] + Hexanoate (n-C6:0) [periplasm] => AMP [cytosol] + H+ [cytosol] + Hexanoyl-CoA (n-C6:0CoA) [cytosol] + Diphosphate [cytosol]. Fatty-acid-CoA ligase (hexanoate transport via vectoral Co-A coupling), encoded by LF_bin_3_GM000745.
- ATP [cytosol] + CoA [cytosol] + H+ [periplasm] + Octanoate (n-C8:0) [periplasm] => AMP [cytosol] + H+ [cytosol] + Octanoyl-CoA (n-C8:0CoA) [cytosol] + Diphosphate [cytosol]. Fatty-acid-CoA ligase (octanoate transport via vectoral Co-A coupling), encoded by LF_bin_3_GM000745.
- Acetyl-CoA + D-Glucosamine 1-phosphate => N-Acetyl-D-glucosamine 1-phosphate + CoA + H+ in the cytosol. Glucosamine-1-phosphate N-acetyltransferase (EC 2.3.1.157, 2.3.1.4), encoded by LF_bin_3_GM000180.
- N-Acetyl-D-glucosamine 1-phosphate + H+ + UTP => Diphosphate + UDP-N-acetyl-D-glucosamine in the cytosol. UDP-N-acetylglucosamine diphosphorylase (EC 2.7.7.23), encoded by LF_bin_3_GM000180.
- Phosphoenolpyruvate + UDP-N-acetyl-D-glucosamine => Phosphate + UDP-N-acetyl-3-O-(1-carboxyvinyl)-D-glucosamine in the cytosol. UDP-N-acetylglucosamine 1-carboxyvinyltransferase (EC 2.5.1.7), encoded by LF_bin_3_GM000177.
- H+ + NADPH + UDP-N-acetyl-3-O-(1-carboxyvinyl)-D-glucosamine => NADP+ + UDP-N-acetylmuramate in the cytosol. UDP-N-acetylenolpyruvoylglucosamine reductase (EC 1.3.1.98), encoded by LF_bin_3_GM001322.
- L-Alanine + ATP + UDP-N-acetylmuramate => ADP + H+ + Phosphate + UDP-N-acetylmuramoyl-L-alanine in the cytosol. UDP-N-acetylmuramoyl-L-alanine synthetase (EC 6.3.2.8), encoded by LF_bin_3_GM000267.
- ATP + D-Glutamate + UDP-N-acetylmuramoyl-L-alanine => ADP + H+ + Phosphate + UDP-N-acetylmuramoyl-L-alanyl-D-glutamate in the cytosol. UDP-N-acetylmuramoyl-L-alanyl-D-glutamate synthetase (EC 6.3.2.9), no gene assigned.
- Meso-2,6-Diaminoheptanedioate + ATP + UDP-N-acetylmuramoyl-L-alanyl-D-glutamate => ADP + H+ + Phosphate + UDP-N-acetylmuramoyl-L-alanyl-D-gamma-glutamyl-meso-2,6-diaminopimelate in the cytosol. UDP-N-acetylmuramoyl-L-alanyl-D-glutamyl-meso-2,6-diaminopimelate synthetase (EC 6.3.2.13), encoded by LF_bin_3_GM001775.
- H2O + 1D-myo-Inositol 1-phosphate => Myo-Inositol + Phosphate in the cytosol. Myo-inositol 1-phosphatase (EC 3.1.3.25), encoded by LF_bin_3_GM001397.
- D-Glucosamine 1-phosphate <=> D-Glucosamine 6-phosphate in the cytosol. Phosphoglucosamine mutase (EC 5.4.2.10), encoded by LF_bin_3_GM000678.
- H2O + Undecaprenyl diphosphate => H+ + Phosphate + Undecaprenyl phosphate in the cytosol. Undecaprenyl-diphosphatase, encoded by LF_bin_3_GM001174.
- H2O + Undecaprenyl diphosphate => H+ + Phosphate + Undecaprenyl phosphate in the extracellular space. Undecaprenyl-diphosphatase (periplasm), encoded by LF_bin_3_GM001174.
- D-Glutamate <=> L-Glutamate in the cytosol. Glutamate racemase (EC 5.1.1.3), no gene assigned.
- D-Fructose 6-phosphate + L-Glutamine => D-Glucosamine 6-phosphate + L-Glutamate in the cytosol. Glutamine-fructose-6-phosphate transaminase (EC 2.6.1.16), no gene assigned.